bin_026 (David-Lee86/min-com-choc): NAD salvage pathway II (PNC IV cycle)
Organism: an organism or community that the file does not name
5 reactions and 2 genes.

reaction | equation | compartment | EC | gene rule | PMID
NADPYROPHOSPHAT-RXN: NAD+ phosphohydrolase | NAD+ + H2O → AMP + β-nicotinamide D-ribonucleotide + 2 H+ | cytosol | - | - | -
NMNAMIDOHYDRO-RXN: Nicotinamide-D-ribonucleotide amidohydrolase | β-nicotinamide D-ribonucleotide + H2O → ammonium + β-nicotinate D-ribonucleotide | cytosol | - | bin_026_contig58_4619_5143_- | -
NICONUCADENYLYLTRAN-RXN: ATP:nicotinamide-nucleotide adenylyltransferase | β-nicotinate D-ribonucleotide + ATP + H+ → nicotinate adenine dinucleotide + diphosphate | cytosol | - | - | -
NAD-SYNTH-NH3-RXN: Deamino-NAD+:ammonia ligase (AMP-forming) | ammonium + ATP + nicotinate adenine dinucleotide → H+ + AMP + diphosphate + NAD+ | cytosol | - | bin_026_contig297_8894_9718_- | -
NAD-SYNTH-GLN-RXN: Deamido-NAD+:L-glutamine amido-ligase (AMP-forming) | ATP + nicotinate adenine dinucleotide + L-glutamine + H2O → H+ + L-glutamate + AMP + diphosphate + NAD+ | cytosol | - | - | -